Path2Models BMID000000141263: Cysteine and methionine metabolism
Organism: Yersinia pestis (strain D182038)
33 reactions and 25 genes.
The model assigns no subsystems; reactions are grouped by the KEGG pathway of their KEGG reaction, so a group may be only a fragment of its pathway. Arrows are two-way because the pipeline did not curate directions.

- ATP + L-aspartate(1-) ⇌ 4-phosphonato-L-aspartic acid(2-) + ADP in the intracellular. ATP:L-aspartate 4-phosphotransferase (EC 2.7.2.4), encoded by YPD8_0102 or YPD8_0399 or YPD8_3270.
- H(+) + 4-phosphonato-L-aspartic acid(2-) + NADPH ⇌ L-aspartate 4-semialdehyde + NADP(+) + phosphate in the intracellular. L-Aspartate-4-semialdehyde:NADP+ oxidoreductase (phosphorylating) (EC 1.2.1.11), encoded by YPD8_3476.
- H(+) + NADH(2-) + L-aspartate 4-semialdehyde ⇌ L-homoserine zwitterion + NAD(+) in the intracellular. L-Homoserine:NAD+ oxidoreductase (EC 1.1.1.3), encoded by YPD8_0102 or YPD8_0399.
- H(+) + L-aspartate 4-semialdehyde + NADPH ⇌ L-homoserine zwitterion + NADP(+) in the intracellular. L-homoserine:NADP+ oxidoreductase (EC 1.1.1.3), encoded by YPD8_0102 or YPD8_0399.
- CoA + O-succinyl-L-homoserinate(1-) ⇌ L-homoserine zwitterion + succinyl-CoA(5-) in the intracellular. Succinyl-CoA:L-homoserine O-succinyltransferase (EC 2.3.1.46), encoded by YPD8_3280.
- adenine + 5-S-methyl-5-thio-alpha-D-ribofuranose ⇌ 5'-S-methyl-5'-thioadenosine + H2O in the intracellular. Methylthioadenosine methylthioribohydrolase (EC 3.2.2.16, 3.2.2.9), encoded by YPD8_2965.
- H(+) + spermidine(3+) + 5'-S-methyl-5'-thioadenosine ⇌ putrescine + S-adenosylmethioninaminium in the intracellular. S-adenosylmethioninamine:putrescine 3-aminopropyltransferase (EC 2.5.1.16), encoded by YPD8_2995.
- H(+) + S-adenosyl-L-methionine ⇌ CO(2) + S-adenosylmethioninaminium in the intracellular. S-adenosyl-L-methionine carboxy-lyase [(5-deoxy-5-adenosyl)(3-aminopropyl)methylsulfonium-forming] (EC 4.1.1.50), encoded by YPD8_2996.
- H(+) + 5'-S-methyl-5'-thioadenosine + spermine(4+) ⇌ spermidine(3+) + S-adenosylmethioninaminium in the intracellular. S-adenosylmethioninamine:spermidine 3-aminopropyltransferase (EC 2.5.1.16, 2.5.1.22), encoded by YPD8_2995.
- H2O + L-cystathionine dizwitterion ⇌ homocysteine zwitterion + NH4(+) + pyruvate in the intracellular. L-cystathionine L-homocysteine-lyase (deaminating; pyruvate-forming) (EC 4.4.1.8), encoded by YPD8_0246 or YPD8_0591 or YPD8_2627.
- L-methionine zwitterion + (6S)-5,6,7,8-tetrahydrofolate ⇌ homocysteine zwitterion + 5-methyltetrahydrofolate(2-) in the intracellular. 5-Methyltetrahydrofolate:L-homocysteine S-methyltransferase (EC 2.1.1.13, 2.1.1.14), encoded by YPD8_3274 or YPD8_3337.
- homocysteine zwitterion + 5-methyltetrahydropteroyltri-L-glutamate(4-) ⇌ tetrahydropteroyltri-L-glutamate(4-) + L-methionine zwitterion in the intracellular. 5-Methyltetrahydropteroyltri-L-glutamate:L-homocysteine S-methyltransferase (EC 2.1.1.14), encoded by YPD8_3337 or YPD8_3274.
- 4-methylthio-2-oxobutanoate + L-glutamate ⇌ 2-oxoglutarate + L-methionine zwitterion in the intracellular. R07396 (EC 2.6.1.2, 2.6.1.42, 2.6.1.5, 2.6.1.57, 2.6.1.6, 2.6.1.73), encoded by YPD8_0283.
- H2O + ATP + L-methionine zwitterion ⇌ diphosphate(3-) + S-adenosyl-L-methionine + phosphate in the intracellular. ATP:L-methionine S-adenosyltransferase (EC 2.5.1.6), encoded by YPD8_0748.
- H(+) + S-adenosyl-L-homocysteine + L-methionine zwitterion ⇌ homocysteine zwitterion + S-adenosyl-L-methionine in the intracellular. S-Adenosyl-L-methionine:L-homocysteine S-methyltransferase (EC 2.1.1.-, 2.1.1.10), encoded by YPD8_3274 or YPD8_3337.
- homocysteine zwitterion + (S)-4,5-dihydroxypentane-2,3-dione ⇌ S-(5-deoxy-D-ribos-5-yl)-L-homocysteine zwitterion in the intracellular. S-(5-deoxy-D-ribos-5-yl)-L-homocysteine homocysteine-lyase [(4S)-4,5-dihydroxypentan-2,3-dione-forming] (EC 4.4.1.21), encoded by YPD8_2887.
- adenine + S-(5-deoxy-D-ribos-5-yl)-L-homocysteine zwitterion ⇌ S-adenosyl-L-homocysteine + H2O in the intracellular. S-Adenosyl-L-homocysteine homocysteinylribohydrolase (EC 3.2.2.9), encoded by YPD8_2965.
- O-succinyl-L-homoserinate(1-) + hydrogen sulfide ⇌ homocysteine zwitterion + succinate(2-) in the intracellular. O4-succinyl-L-homoserine:hydrogen sulfide S-(3-amino-3-carboxypropyl)transferase (EC 2.5.1.-, 2.5.1.48, 4.2.99.9), encoded by YPD8_0101.
- H(+) + thioredoxin + trioxidosulfanidosulfate(1-) + O-acetyl-L-homoserine zwitterion ⇌ homocysteine zwitterion + thioredoxin disulfide + acetate + HSO(3)(-) in the intracellular. O-acetyl-L-homoserine acetate-lyase (L-homocysteine forming) (EC 2.5.1.49), encoded by YPD8_0101.
- acetate + L-cysteine zwitterion ⇌ O-acetyl-L-serine zwitterion + hydrogen sulfide in the intracellular. O3-acetyl-L-serine:hydrogen-sulfide 2-amino-2-carboxyethyltransferase (EC 2.5.1.47, 2.5.1.49, 2.5.1.65, 4.2.99.8), encoded by YPD8_2616 or YPD8_2632 or YPD8_2748 or YPD8_3542.
- CoA + O-acetyl-L-serine zwitterion ⇌ acetyl-CoA(4-) + L-serine in the intracellular. acetyl-CoA:L-serine O-acetyltransferase (EC 2.3.1.30), encoded by YPD8_0066.
- 2-aminoacrylic acid + H2O ⇌ L-serine in the intracellular. L-Serine hydro-lyase (EC 4.3.1.17), encoded by YPD8_1985.
- H(+) + S-sulfo-L-cysteine + acetate ⇌ trioxidosulfanidosulfate(1-) + O-acetyl-L-serine zwitterion in the intracellular. O3-Acetyl-L-serine acetate-lyase (adding hydrogen sulfide) (EC 2.5.1.47, 2.5.1.48), encoded by YPD8_2632.
- pyruvate + trioxidosulfanidosulfate(1-) ⇌ 3-mercaptopyruvate + HSO(3)(-) in the intracellular. 3-Mercaptopyruvate:cyanide sulfurtransferase (EC 2.8.1.2), encoded by YPD8_1085.
- H2O + D-cysteine zwitterion ⇌ H(+) + NH4(+) + pyruvate + hydrogen sulfide in the intracellular. D-cysteine sulfide-lyase (deaminating; pyruvate-forming) (EC 4.4.1.15), encoded by YPD8_1917.
- H2O + L-cysteine zwitterion ⇌ H(+) + NH4(+) + pyruvate + hydrogen sulfide in the intracellular. L-Cysteine hydrogen-sulfide-lyase (deaminating; pyruvate-forming) (EC 4.1.99.1, 4.4.1.1, 4.4.1.8), encoded by YPD8_0246 or YPD8_0591 or YPD8_2627.
- O-acetyl-L-homoserine zwitterion + hydrogen sulfide ⇌ homocysteine zwitterion + acetate in the intracellular. O-acetyl-L-homoserine:hydrogen sulfide S-(3-amino-3-carboxypropyl)transferase (EC 2.5.1.49, 4.2.99.10, 4.2.99.8), encoded by YPD8_0101.
- H(+) + acetate + L-cystathionine dizwitterion ⇌ L-cysteine zwitterion + O-acetyl-L-homoserine zwitterion in the intracellular. O-Acetyl-L-homoserine succinate-lyase (adding cysteine) (EC 2.5.1.48, 2.5.1.49, 4.2.99.9), encoded by YPD8_0101.
- H(+) + succinate(2-) + L-cystathionine dizwitterion ⇌ L-cysteine zwitterion + O-succinyl-L-homoserinate(1-) in the intracellular. O-Succinyl-L-homoserine succinate-lyase (adding cysteine) (EC 2.5.1.48, 4.2.99.9), encoded by YPD8_0101.
- H(+) + H2O + O-succinyl-L-homoserinate(1-) ⇌ 2 H(+) + NH4(+) + 2-oxobutanoate + succinate(2-) in the intracellular. O-Succinyl-L-homoserine succinate-lyase (deaminating; 2-oxobutanoate-forming) (EC 2.5.1.48, 4.2.99.9), encoded by YPD8_0101.
- H2O + L-cystine zwitterion ⇌ NH4(+) + pyruvate + 3-disulfanyl-L-alanine zwitterion in the intracellular. L-Cystine L-Cysteine-lyase (deaminating) (EC 4.4.1.1, 4.4.1.8), encoded by YPD8_0246 or YPD8_0591 or YPD8_2627.
- H2O + dioxygen + L-methionine zwitterion ⇌ NH4(+) + hydrogen peroxide + 4-methylthio-2-oxobutanoate in the intracellular. L-Methionine:oxygen oxidoreductase (deaminating) (EC 1.4.3.2), encoded by YPD8_0283.
- homocysteine zwitterion + betaine ⇌ N,N-dimethylglycine zwitterion + L-methionine zwitterion in the intracellular. Trimethylaminoacetate:L-homosysteine S-methyltransferase (EC 2.1.1.5), encoded by YPD8_3274 or YPD8_3337.